Bile acid metabolism in Escherichia coli P0302293 7
Subsystem of AGORA2 Escherichia coli P0302293 7, a genome-scale metabolic model of Escherichia coli P0302293 7, version 2.01. It holds 3 reactions.

1. 7-alpha-hydroxysteroid dehydrogenase (7AHSDH)
   Cholate + NAD+ <=> 3alpha,12alpha-Dihydroxy-7-oxo-5beta-cholanate + H+ + NADH  (cytosol)

2. 7-alpha hydroxysteroid dehydrogenase, NAD+ dependent, cholate specific, periplasmatic (7AHSDHepp)
   Cholate [periplasm] + NAD+ [cytosol] <=> 3alpha,12alpha-Dihydroxy-7-oxo-5beta-cholanate [periplasm] + H+ [cytosol] + NADH [cytosol]

3. 7-alpha hydroxysteroid dehydrogenase, NAD+ dependent, chenodeoxycholate specific, periplasmatic (CDCA7aHSDHepp)
   chenodeoxycholate [periplasm] + NAD+ [cytosol] <=> 7-Dehydrochenodeoxycholate [periplasm] + H+ [cytosol] + NADH [cytosol]